One subsystem of Path2Models BMID000000140510, a genome-scale metabolic model of Sulfobacillus acidophilus (strain TPY): 4 reactions and 4 genes.
The model assigns no subsystems; reactions are grouped by the KEGG pathway of their KEGG reaction, so a group may be only a fragment of its pathway. Arrows are two-way because the pipeline did not curate directions.

reaction | equation | compartment | EC | gene rule | PMID
3-methylcrotonyl-CoA:acetyl-CoA C-acyltransferase | CoA + 5-methyl-3-oxo-4-hexenoyl-CoA <=> acetyl-CoA(4-) + 3-methylbut-2-enoyl-CoA | intracellular | 2.3.1.16 | TPY_2515 | -
7-methyl-3-oxo-6-octenoyl-CoA:acetyl-CoA C-acyltransferase | CoA + 7-methyl-3-oxooct-6-enoyl-CoA OK <=> acetyl-CoA(4-) + 5-methylhex-4-enoyl-CoA | intracellular | 2.3.1.-, 2.3.1.16 | TPY_2515 | -
3-hydroxy-5-methylhex-4-enoyl-CoA hydro-lyase | H2O + (2E)-5-methylhexa-2,4-dienoyl-CoA <=> 3-hydroxy-5-methylhex-4-enoyl-CoA | intracellular | 4.2.1.-, 4.2.1.17 | TPY_0690 | -
3-hydroxy-3-(4-methylpent-3-en-1-yl)glutaryl-CoA acetate-lyase (7-methyl-3-oxooct-6-enoyl-CoA-forming) | 4 H(+) + acetate + 7-methyl-3-oxooct-6-enoyl-CoA OK <=> 4 H(+) + 3-hydroxy-3-(4-methylpent-3-en-1-yl)glutaryl-CoA(5-) | intracellular | 4.1.3.26, 4.1.3.4 | TPY_2611 or TPY_3031 | -

Genes: TPY_2515, TPY_0690, TPY_2611, TPY_3031

Subsystem: Geraniol degradation